One subsystem of Path2Models BMID000000142704, a genome-scale metabolic model of Streptococcus suis (strain GZ1): 17 reactions and 7 genes.
The model assigns no subsystems; reactions are grouped by the KEGG pathway of their KEGG reaction, so a group may be only a fragment of its pathway. Arrows are two-way because the pipeline did not curate directions.

1. dihydrofolate:NAD+ oxidoreductase, EC 1.5.1.3
   H(+) + NADH(2-) + folate <-> dihydrofolate(2-) + NAD(+)  (intracellular)
   Genes: SSGZ1_0816

2. 5,6,7,8-tetrahydrofolate:NAD+ oxidoreductase, EC 1.5.1.3
   H(+) + NADH(2-) + dihydrofolate(2-) <-> (6S)-5,6,7,8-tetrahydrofolate + NAD(+)  (intracellular)
   Genes: SSGZ1_0816

3. 5,6,7,8-tetrahydrofolate:NAD+ oxidoreductase, EC 1.5.1.3
   2 H(+) + 2 NADH(2-) + folate <-> (6S)-5,6,7,8-tetrahydrofolate + 2 NAD(+)  (intracellular)
   Genes: SSGZ1_0816

4. 5,6,7,8-tetrahydrofolate:NADP+ oxidoreductase, EC 1.5.1.3
   H(+) + dihydrofolate(2-) + NADPH <-> NADP(+) + (6S)-5,6,7,8-tetrahydrofolate  (intracellular)
   Genes: SSGZ1_0816

5. dihydrofolate:NADP+ oxidoreductase, EC 1.5.1.3
   H(+) + NADPH + folate <-> dihydrofolate(2-) + NADP(+)  (intracellular)
   Genes: SSGZ1_0816

6. 7,8-dihydropteroate:L-glutamate ligase (ADP-forming), EC 6.3.2.12, 6.3.2.17
   H(+) + dihydrofolate(2-) + ADP + phosphate <-> ATP + L-glutamate + 7,8-dihydropteroate  (intracellular)
   Genes: SSGZ1_0051 or SSGZ1_0130

7. 2-amino-4-hydroxy-6-hydroxymethyl-7,8-dihydropteridine-diphosphate:4-aminobenzoate 2-amino-4-hydroxydihydropteridine-6-methenyltransferase, EC 2.5.1.15
   2-Amino-4-hydroxy-6-hydroxymethyl-7,8-dihydropteridine diphosphate + 4-aminobenzoate <-> diphosphate(3-) + 7,8-dihydropteroate  (intracellular)
   Genes: SSGZ1_1005

8. 2-amino-4-hydroxy-6-hydroxymethyl-7,8-dihydropteridine:4-aminobenzoate 2-amino-4-hydroxydihydropteridine-6-methenyltransferase, EC 2.5.1.15
   H2O + 7,8-dihydropteroate <-> 4-aminobenzoate + 2-amino-6-(hydroxymethyl)-7,8-dihydropteridin-4-ol  (intracellular)
   Genes: SSGZ1_1005

9. ATP:2-amino-4-hydroxy-6-hydroxymethyl-7,8-dihydropteridine 6'-pyrophosphotransferase, EC 2.7.6.3
   H(+) + 2-Amino-4-hydroxy-6-hydroxymethyl-7,8-dihydropteridine diphosphate + AMP <-> ATP + 2-amino-6-(hydroxymethyl)-7,8-dihydropteridin-4-ol  (intracellular)
   Genes: SSGZ1_1003

10. 2-amino-4-hydroxy-6-(D-erythro-1,2,3-trihydroxypropyl)-7,8-dihydropteridine glycolaldehyde-lyase, EC 4.1.2.25
   7,8-dihydroneopterin <-> glycolaldehyde + 2-amino-6-(hydroxymethyl)-7,8-dihydropteridin-4-ol  (intracellular)
   Genes: SSGZ1_1004

11. Tetrahydrofolyl-[Glu](n):L-glutamate gamma-ligase (ADP-forming), EC 6.3.2.17
   Tetrahydrofolyl-[Glu](n) + ATP + L-glutamate <-> Tetrahydrofolyl-[Glu](n) + ADP + phosphate  (intracellular)
   Genes: SSGZ1_0051 or SSGZ1_0130

12. Tetrahydrofolate:L-glutamate gamma-ligase (ADP-forming), EC 6.3.2.17
   ATP + (6S)-5,6,7,8-tetrahydrofolate + L-glutamate <-> a tetrahydrofolate-glutamate + ADP + phosphate  (intracellular)
   Genes: SSGZ1_0051 or SSGZ1_0130

13. 5,6,7,8-tetrahydrofolate:NADP+ oxidoreductase, EC 1.5.1.3
   2 H(+) + 2 NADPH + folate <-> 2 NADP(+) + (6S)-5,6,7,8-tetrahydrofolate  (intracellular)
   Genes: SSGZ1_0816

14. 2-Amino-4-hydroxy-6-(erythro-1,2,3-trihydroxypropyl) dihydropteridine triphosphate hydrolase, EC 3.5.4.16
   H(+) + H2O + 7,8-dihydroneopterin 3'-triphosphate(4-) <-> 2,5-Diamino-6-(5'-triphosphoryl-3',4'-trihydroxy-2'-oxopentyl)- amino-4-oxopyrimidine  (intracellular)
   Genes: SSGZ1_1006

15. 2,5-Diaminopyrimidine nucleoside triphosphate mutase, EC 3.5.4.16
   H(+) + triaminopyrimidine triphosphate <-> 2,5-Diamino-6-(5'-triphosphoryl-3',4'-trihydroxy-2'-oxopentyl)- amino-4-oxopyrimidine  (intracellular)
   Genes: SSGZ1_1006

16. GTP 8,9-hydrolase, EC 3.5.4.16
   H(+) + H2O + GTP <-> Formamidopyrimidine nucleoside triphosphate  (intracellular)
   Genes: SSGZ1_1006

17. formamidopyrimidine nucleoside triphosphate amidohydrolase, EC 3.5.4.16
   H2O + Formamidopyrimidine nucleoside triphosphate <-> 2 H(+) + formate + triaminopyrimidine triphosphate  (intracellular)
   Genes: SSGZ1_1006

Subsystem: Folate biosynthesis